CP058975 (sDiegoMart/coralme): genome-scale metabolic model of an organism or community that the file does not name
File CP058975.mat in the GitHub repository sDiegoMart/coralme.

The model has 1768 reactions, 1648 metabolites and 1043 genes. Metabolites by compartment: cytosol 1087, periplasm 286, extracellular space 275.
The model file names no subsystems; reactions are grouped by the subsystem or pathway that their identifiers have in BiGG, VMH, KEGG or MetaCyc, so a group may be only a fragment of its pathway.

Subsystems (reactions, genes):
- Exchange and demand reactions: 243, 0
- Transport, Inner Membrane: 166, 146
- Cofactor and Prosthetic Group Biosynthesis: 124, 117
- Glycerophospholipid metabolism: 117, 17
- Transport, Outer Membrane Porin: 115, 7
- Reactions with no subsystem: 115, 100
- Cell Envelope Biosynthesis: 99, 42
- Nucleotide Salvage Pathway: 69, 41
- Inorganic Ion Transport and Metabolism: 47, 61
- Transport: 46, 60
- Membrane Lipid Metabolism: 40, 23
- Transport, Outer Membrane: 39, 13
- Alternate Carbon Metabolism: 39, 41
- Arginine and proline metabolism: 32, 36
- PHAs Metabolism: 28, 2
- Murein Recycling: 22, 14
- Purine and Pyrimidine Biosynthesis: 21, 20
- Tyrosine, Tryptophan, and Phenylalanine Metabolism: 19, 21
- Valine, leucine, and isoleucine metabolism: 17, 12
- Histidine metabolism: 15, 20
- Threonine and Lysine Metabolism: 15, 16
- Oxidative Phosphorylation: 15, 42
- Glycolysis / Gluconeogenesis: 15, 15
- Lipopolysaccharide Biosynthesis / Recycling: 14, 16
- Methionine Metabolism: 12, 14
- Murein Biosynthesis: 12, 9
- Lysine metabolism: 11, 8
- Cysteine Metabolism: 11, 17
- Nitrogen metabolism: 11, 18
- Aromatic Compounds Degradation, B Ketoadipate pathway: 10, 13
- Pentose phosphate pathway: 10, 9
- Valine, leucine and isoleucine degradation: 10, 8
- Iron uptake and metabolism: 9, 10
- Folate Metabolism: 9, 14
- Cofactor and Prosthetic Group Biosynthesis, Queuosine biosynthesis: 9, 3
- Alanine and Aspartate Metabolism: 8, 11
- Citric Acid Cycle: 7, 11
- Glycine and Serine Metabolism: 7, 11
- Glutamate metabolism: 7, 8
- tRNA charging: 7, 7
- Anaplerotic Reactions: 6, 5
- Porphyrin and chlorophyll metabolism: 6, 6
- Pyruvate metabolism: 5, 8
- Alternate Carbon and Nitrogen source, Amines and Polyamines Metabolism: 5, 10
- Butanoate metabolism: 4, 5
- Tyrosine metabolism: 4, 3
- Glyoxylate Metabolism: 4, 4
- Glycine, serine and threonine metabolism: 3, 3
- Aromatic Compound degradation: 3, 2
- Pyrimidine catabolism: 3, 4
- Fatty acid activation: 3, 5
- TCA cycle: 3, 4
- Vitamins and Cofactor Biosynthesis: 3, 4
- Cofactor and Prosthetic Group Metabolism: 3, 8
- Cofactor and Prosthetic Group Biosynthesis, Porphyrin and Chlorophyll Metabolism: 3, 3
- Ubiquinone and other terpenoid-quinone biosynthesis: 3, 2
- Tryptophan metabolism: 3, 3
- Cofactor and Prosthetic Group Biosynthesis, FeS clusters metabolism: 3, 5
- Alternate Carbon and Nitrogen source, Nucleotide Metabolism: 3, 3
- Glycolysis: 2, 2
- Methylglyoxal Metabolism: 2, 2
- Sulfur metabolism: 2, 3
- Transport, ABC system: 2, 7
- Folate biosynthesis: 2, 2
- Riboflavin metabolism: 2, 2
- Central Metabolism: 2, 3
- Fructose and mannose metabolism: 2, 2
- Propanoate metabolism: 2, 2
- NAD Metabolism: 2, 3
- Biomass and maintenance functions: 2, 1
- Respiration: 2, 2
- Cofactor biosynthesis: Vitamin B12: 2, 1
- C5-Branched dibasic acid metabolism: 2, 2
- aminophosphonate metabolism: 2, 2
- IMP Biosynthesis: 1, 2
- Other Amino Acid Metabolism: 1, 1
- beta-Alanine metabolism: 1, 1
- Nucleotide Metabolism: 1, 1
- Pyrimidine metabolism: 1, 1
- Fatty Acid Degradation: 1, 5
- Glycerolipid metabolism: 1, 1
- Purine metabolism: 1, 1
- Glutathione metabolism: 1, 3
- Terpenoid backbone biosynthesis: 1, 1
- Fatty acid synthesis: 1, 4
- Nitrite metabolism: 1, 1
- Amino Acid Metabolism: 1, 1
- Gluconeogenesis: 1, 1
- Vitamin B6 metabolism: 1, 1
- Pyridoxine Metabolism: 1, 1
- Nucleotides: 1, 2
- Glycine, serine, alanine, and threonine metabolism: 1, 2
- UREA CYCLE: 1, 8
- Benzoate degradation: 1, 1
- superoxide radicals degradation: 1, 2
- Sulfite metabolism: 1, 3
- Alginate biosynthesis: 1, 1
- ROS Detoxification: 1, 3
- Inositol Metabolism: 1, 1
- Vitamin B12 and protoheme metabolism: 1, 1
- ubiquinol-9 biosynthesis (prokaryotic): 1, 2
- Synthesis and degradation of ketone bodies: 1, 1
- Biosynthesis of siderophore group nonribosomal peptides: 1, 1
- Cysteine and methionine metabolism: 1, 1
- Selenocompound metabolism: 1, 1
- Penicillin and cephalosporin biosynthesis: 1, 1
- Energy Production and Conversion: 1, 1
- Transport, periplasmatic: 1, 0
- Nicotinate and nicotinamide metabolism: 1, 1
- Cell Envelope Biosynthesis, O antigen Biosynthesis: 1, 1
- Biotin metabolism: 1, 1
- Cell Envelope Biosynthesis, Lipid A Biosynthesis: 1, 2
- Heavy Metal Tolerance: 1, 1
- Aromatic Compounds Degradation, Homogentisate pathway: 1, 2
- Aromatic Acid Breakdown: 1, 0
- Starch and sucrose metabolism: 1, 1
- Redox Metabolism: 1, 1
- Amino sugar and nucleotide sugar metabolism: 1, 1
- Vitamins & Cofactor Biosynthesis: 1, 1
- Aromatic Compounds Degradation, Toluene Pathway: 1, 2

Biomass reaction Changed stoichiometry from original (RNA, Glycogen, Formula Wts), scaled: 70.4959 ATP + 0.188682 L-Glutamate + 66.0235 H2O + 0.000197197 Coenzyme A + 0.0440332 Phosphatidylethanolamine (dihexadecanoyl, n-C16:0) + 0.0186792 Phosphatidylethanolamine (dihexadec-9enoyl, n-C16:1) + 0.00190522 Phosphatidylethanolamine (dioctadecanoyl, n-C18:0) + 0.0627923 Phosphatidylethanolamine (dioctadec-11-enoyl, n-C18:1) + 0.011562 Phosphatidylglycerol (dihexadecanoyl, n-C16:0) + 0.00349713 Phosphatidylglycerol (dihexadec-9-enoyl, n-C16:1) + 0.000388243 Phosphatidylglycerol (dioctadecanoyl, n-C18:0) + 0.0106414 Phosphatidylglycerol (dioctadec-11-enoyl, n-C18:1) + 0.161058 GTP + 0.54511 L-Leucine + 0.23376 L-Aspartate + 0.511459 L-Alanine + 0.266984 L-Glutamine + 0.0442179 L-Cysteine + 0.243866 L-Serine + 0.185158 L-Threonine + 0.095543 L-Histidine + 0.000262925 Thiamine diphosphate + 0.161116 CTP + 0.0127329 DATP + 0.0250501 DGTP + 0.0760532 Putrescine + 0.367824 Glycine + 0.0904991 L-Methionine + 0.116304 L-Asparagine + 0.334718 L-Arginine + 0.22318 L-Proline + 0.12681 L-Lysine + 0.155476 L-Phenylalanine + 0.183382 L-Isoleucine + 0.0818728 UTP + 0.0250501 DCTP + 0.000262925 5,10-Methylenetetrahydrofolate + 0.0127329 DTTP + 0.0656049 L-Tryptophan + 0.300757 L-Valine + 0.111113 L-Tyrosine + 0.181524 Glycogen + 0.000262925 Ubiquinol-9 + 0.0629017 peptido_pa + 0.00125238 pe170cyc + 0.00278455 pe190cyc + 0.000729427 pg170cyc + 0.00145885 pg190cyc + 0.000494264 clpn170cyc + 0.000900876 clpn190cyc + 0.000262925 [2Fe-2S] iron-sulfur cluster + 0.0218083 Pseudomonas aeruginosa LPS core + KDO2-lipidA + 0.00723622 Cardiolipin (tetrahexadecanoyl, n-C16:0) + 0.00383481 Cardiolipin (tetrahexadec-9-enoyl, n-C16:1) + 0.000348176 Cardiolipin (tetraoctadecanoyl, n-C18:0) + 0.0109469 Cardiolipin (tetraoctadec-11-enoyl, n-C18:1) => 70.4139 ADP + 70.4139 Phosphate + 70.4139 H+ + 0.561556 Diphosphate

Biomass reaction Changed stoichiometry from original (RNA, Glycogen, Formula Wts), scaled: 70.4959 ATP + 0.188682 L-Glutamate + 66.0235 H2O + 0.000197197 Coenzyme A + 0.044065 Phosphatidylethanolamine (dihexadecanoyl, n-C16:0) + 0.0186926 Phosphatidylethanolamine (dihexadec-9enoyl, n-C16:1) + 0.0019066 Phosphatidylethanolamine (dioctadecanoyl, n-C18:0) + 0.0628377 Phosphatidylethanolamine (dioctadec-11-enoyl, n-C18:1) + 0.0115703 Phosphatidylglycerol (dihexadecanoyl, n-C16:0) + 0.00349966 Phosphatidylglycerol (dihexadec-9-enoyl, n-C16:1) + 0.000388524 Phosphatidylglycerol (dioctadecanoyl, n-C18:0) + 0.0106491 Phosphatidylglycerol (dioctadec-11-enoyl, n-C18:1) + 0.161058 GTP + 0.54511 L-Leucine + 0.23376 L-Aspartate + 0.511459 L-Alanine + 0.266984 L-Glutamine + 0.0442179 L-Cysteine + 0.243866 L-Serine + 0.185158 L-Threonine + 0.095543 L-Histidine + 0.161116 CTP + 0.0127329 DATP + 0.0250501 DGTP + 0.0760532 Putrescine + 0.367824 Glycine + 0.0904991 L-Methionine + 0.116304 L-Asparagine + 0.334718 L-Arginine + 0.22318 L-Proline + 0.12681 L-Lysine + 0.155476 L-Phenylalanine + 0.183382 L-Isoleucine + 0.0818728 UTP + 0.0250501 DCTP + 0.000262925 5,10-Methylenetetrahydrofolate + 0.0127329 DTTP + 0.0656049 L-Tryptophan + 0.300757 L-Valine + 0.111113 L-Tyrosine + 0.181524 Glycogen + 0.000262925 Ubiquinol-9 + 0.0629017 peptido_pa + 0.00125329 pe170cyc + 0.00278656 pe190cyc + 0.000729953 pg170cyc + 0.00145991 pg190cyc + 0.000494621 clpn170cyc + 0.000901526 clpn190cyc + 0.000262925 [2Fe-2S] iron-sulfur cluster + 0.0218083 Pseudomonas aeruginosa LPS core + KDO2-lipidA + 0.00724145 Cardiolipin (tetrahexadecanoyl, n-C16:0) + 0.00383758 Cardiolipin (tetrahexadec-9-enoyl, n-C16:1) + 0.000348428 Cardiolipin (tetraoctadecanoyl, n-C18:0) + 0.0109548 Cardiolipin (tetraoctadec-11-enoyl, n-C18:1) => 70.4139 ADP + 70.4139 Phosphate + 70.4139 H+ + 0.561556 Diphosphate